One subsystem of reconC (resendislab/Modeling_Heterogeneity_Cancer_Metabolism_MICOM), a genome-scale metabolic model of Homo sapiens: 5 reactions and 6 genes.

1. histidase, EC 4.3.1.3
   L-histidine => ammonium + trans-urocanate  (cytoplasm)
   Genes: HAL [HGNC:4806]
   Evidence: PMID 8530107

2. Urocanase, EC 4.2.1.49
   H2O + trans-urocanate => 5-(2-carboxylatoethyl)-4-oxo-4,5-dihydro-1H-imidazol-5-ide  (cytoplasm)
   Genes: UROC1 [HGNC:26444]

3. Imidazolonepropionase, EC 3.5.2, 3.5.2.7
   H2O + 5-(2-carboxylatoethyl)-4-oxo-4,5-dihydro-1H-imidazol-5-ide => H+ + N-formimidoyl-L-glutamate(2-)  (cytoplasm)
   Genes: AMDHD1 [HGNC:28577]

4. Glutamate formimidoyltransferase, EC 2.1.2.5
   H+ + (6S)-5,6,7,8-tetrahydrofolate(2-) + N-formimidoyl-L-glutamate(2-) => L-glutamate(1-) + 5-formimidoyltetrahydrofolate(2-)  (cytoplasm)
   Genes: FTCD [HGNC:3974]
   Evidence: PMID 12815595

5. histidine decarboxylase, EC 4.1.1.28
   H+ + L-histidine => CO2 + histaminium  (cytoplasm)
   Genes: DDC [HGNC:2719] or HDC [HGNC:4855]
   Evidence: PMID 14466899

Genes: FTCD, HAL, DDC, HDC, AMDHD1, UROC1

Subsystem: Histidine metabolism